# Cardiolipin Biosynthesis CL(18:4(6Z,9Z,12Z,15Z)/18:0/18:0/18:1(9Z)) (SMP0297574)

Organism: Mus musculus
Category: Metabolite Pathway / Metabolic

## Summary
Cardiolipin (CL) is an important component of the inner mitochondrial membrane where it constitutes about 20% of the total lipid composition. It is essential for the optimal function of numerous enzymes that are involved in mitochondrial energy metabolism (Wikipedia). Cardiolipin biosynthesis occurs mainly in the mitochondria, but there also exists an alternative synthesis route for CDP-diacylglycerol that takes place in the endoplasmic reticulum. This second route may supplement this pathway. All membrane-localized enzymes are coloured dark green in the image. First, dihydroxyacetone phosphate (or glycerone phosphate) from glycolysis is used by the cytosolic enzyme glycerol-3-phosphate dehydrogenase [NAD(+)] to synthesize sn-glycerol 3-phosphate. Second, the mitochondrial outer membrane enzyme glycerol-3-phosphate acyltransferase esterifies an acyl-group to the sn-1 position of sn-glycerol 3-phosphate to form 1-acyl-sn-glycerol 3-phosphate (lysophosphatidic acid or LPA). Third, the enzyme 1-acyl-sn-glycerol-3-phosphate acyltransferase converts LPA into phosphatidic acid (PA or 1,2-diacyl-sn-glycerol 3-phosphate) by esterifying an acyl-group to the sn-2 position of the glycerol backbone. PA is then transferred to the inner mitochondrial membrane to continue cardiolipin synthesis. Fourth, magnesium-dependent phosphatidate cytidylyltransferase catalyzes the conversion of PA into CDP-diacylglycerol. Fifth, CDP-diacylglycerol--glycerol-3-phosphate 3-phosphatidyltransferase synthesizes phosphatidylglycerophosphate (PGP). Sixth, phosphatidylglycerophosphatase and protein-tyrosine phosphatase dephosphorylates PGP to form phosphatidylglycerol (PG). Last, cardiolipin synthase catalyzes the synthesis of cardiolipin by transferring a phosphatidyl group from a second CDP-diacylglycerol to PG. It requires a divalent metal cation cofactor.

## References
PMID 3027100, PMID 3755721, PMID 3015943, PMID 1721057, PMID 16682971, PMID 16141072